# Chloroalkane and chloroalkene degradation - Francisella philomiragia O#319-029
KEGG pathway fpi00625
Organism: Francisella philomiragia O#319-029 (Prokaryotes > Bacteria > other Gammaproteobacteria > Francisella)
Projected from a reference pathway through KEGG orthologs, so not all of it need apply to this organism.
Class: Metabolism > Xenobiotics biodegradation and metabolism

Reactions:
- trans-3-Chloro-2-propene-1-ol => trans-3-Chloroallyl aldehyde. trans-3-Chloro-2-propene-1-ol + NAD+ <=> trans-3-Chloroallyl aldehyde + NADH + H+ (R05233, EC 1.1.1.1). Catalysed by S-(hydroxymethyl)glutathione dehydrogenase / alcohol dehydrogenase: BF30_619.
- cis-3-Chloro-2-propene-1-ol => cis-3-Chloroallyl aldehyde. cis-3-Chloro-2-propene-1-ol + NAD+ <=> cis-3-Chloroallyl aldehyde + NADH + H+ (R05234, EC 1.1.1.1). Catalysed by S-(hydroxymethyl)glutathione dehydrogenase / alcohol dehydrogenase: BF30_619.
